Citrate cycle (TCA cycle) in Enterobacter aerogenes EA1509E
Subsystem of Path2Models BMID000000142421, a genome-scale metabolic model of Enterobacter aerogenes EA1509E. It holds 26 reactions and 46 genes.
The model assigns no subsystems; reactions are grouped by the KEGG pathway of their KEGG reaction, so a group may be only a fragment of its pathway. Arrows are two-way because the pipeline did not curate directions.

- H(+) + oxalatosuccinate(3-) <=> CO(2) + 2-oxoglutarate in the intracellular. oxalosuccinate carboxy-lyase (2-oxoglutarate-forming) (EC 1.1.1.41, 1.1.1.42, 4.1.1.-), encoded by ST548_p6462.
- 2 H(+) + 2-oxoglutarate + Thiamine diphosphate <=> CO(2) + 3-Carboxy-1-hydroxypropyl-ThPP in the intracellular. R00621 (EC 1.2.4.2), encoded by ST548_p5922 or ST548_p5352 or ST548_p5923.
- [Dihydrolipoyllysine-residue succinyltransferase] S-succinyldihydrolipoyllysine + Thiamine diphosphate <=> 3-Carboxy-1-hydroxypropyl-ThPP + Enzyme N6-(lipoyl)lysine in the intracellular. R03316 (EC 1.2.4.2), encoded by ST548_p5922 or ST548_p5352 or ST548_p5923.
- H(+) + [Dihydrolipoyllysine-residue acetyltransferase] S-acetyldihydrolipoyllysine + Thiamine diphosphate <=> 2-Hydroxyethyl-ThPP + Enzyme N6-(lipoyl)lysine in the intracellular. R03270 (EC 1.2.4.1), encoded by ST548_p5350 or ST548_p5351 or ST548_p5352.
- H(+) + H(+) + pyruvate + Thiamine diphosphate <=> CO(2) + 2-Hydroxyethyl-ThPP in the intracellular. pyruvate:thiamin diphosphate acetaldehydetransferase (decarboxylating) (EC 1.2.4.1, 2.2.1.6, 4.1.1.1), encoded by ST548_p5350 or ST548_p3414 or ST548_p4427 or ST548_p4428 or ST548_p4599 or ST548_p4600 or ST548_p5311 or ST548_p5312 or ST548_p6666 or ST548_p5351 or ST548_p5352.
- CO(2) + ADP + phosphoenolpyruvate <=> ATP + oxaloacetate in the intracellular. ATP:oxaloacetate carboxy-lyase (transphosphorylating;phosphoenolpyruvate-forming) (EC 4.1.1.49), encoded by ST548_p4107 or ST548_p4581.
- H2O + acetyl-CoA(4-) + oxaloacetate <=> H(+) + CoA + citrate in the intracellular. acetyl-CoA:oxaloacetate C-acetyltransferase (thioester-hydrolysing) (EC 2.3.3.1, 2.3.3.3, 4.1.3.7), encoded by ST548_p5917 or ST548_p5260 or ST548_p5261 or ST548_p5262.
- H2O + cis-aconitate(3-) <=> citrate in the intracellular. citrate hydro-lyase (cis-aconitate-forming) (EC 4.2.1.3, 4.2.1.4), encoded by ST548_p5250 or ST548_p5357 or ST548_p7389.
- CoA + citrate + ATP <=> acetyl-CoA(4-) + oxaloacetate + ADP + phosphate in the intracellular. acetyl-CoA:oxaloacetate C-acetyltransferase [(pro-S)-carboxymethyl-forming, ADP-phosphorylating] (EC 2.3.3.8, 4.1.3.6), encoded by ST548_p5917 or ST548_p5260 or ST548_p5261 or ST548_p5262.
- dihydrolipoylprotein + acetyl-CoA(4-) <=> CoA + [Dihydrolipoyllysine-residue acetyltransferase] S-acetyldihydrolipoyllysine in the intracellular. acetyl-CoA:enzyme N6-(dihydrolipoyl)lysine S-acetyltransferase (EC 2.3.1.12), encoded by ST548_p5351 or ST548_p5350 or ST548_p5352.
- H(+) + CO(2) + reduced ferredoxin + acetyl-CoA(4-) <=> CoA + oxidized ferredoxin + pyruvate in the intracellular. pyruvate:ferredoxin 2-oxidoreductase (CoA-acetylating) (EC 1.2.7.-, 1.2.7.1), encoded by ST548_p5082 or ST548_p5350 or ST548_p5351 or ST548_p5352 or ST548_p6035 or ST548_p6120 or ST548_p7534 or ST548_p7296.
- 2 H(+) + CO(2) + 2 reduced ferredoxin + succinyl-CoA(5-) <=> CoA + 2 oxidized ferredoxin + 2-oxoglutarate in the intracellular. 2-oxoglutarate:ferredoxin oxidoreductase (decarboxylating) (EC 1.2.7.3), encoded by ST548_p5352 or ST548_p5922 or ST548_p5923.
- NAD(+) + isocitrate(3-) <=> NADH(2-) + CO(2) + 2-oxoglutarate in the intracellular. Isocitrate:NAD+ oxidoreductase (decarboxylating) (EC 1.1.1.286, 1.1.1.41), encoded by ST548_p6462.
- H(+) + oxaloacetate + GTP <=> CO(2) + GDP(2-) + phosphoenolpyruvate in the intracellular. GTP:oxaloacetate carboxy-lyase (adding GTP;phosphoenolpyruvate-forming) (EC 4.1.1.32), encoded by ST548_p4107 or ST548_p4581.
- H(+) + CO(2) + phosphoenolpyruvate + IDP <=> ITP(3-) + oxaloacetate in the intracellular. ITP:oxaloacetate carboxy-lyase (adding ITP; phosphoenolpyruvate-forming) (EC 4.1.1.32, 4.1.1.49), encoded by ST548_p4107 or ST548_p4581.
- H(+) + phosphate + IDP + succinyl-CoA(5-) <=> CoA + succinate(2-) + ITP(3-) in the intracellular. Succinate:CoA ligase (IDP-forming) (EC 6.2.1.4), encoded by ST548_p5924 or ST548_p5925.
- ADP + phosphate + succinyl-CoA(5-) <=> CoA + succinate(2-) + ATP in the intracellular. Succinate:CoA ligase (ADP-forming) (EC 6.2.1.4, 6.2.1.5), encoded by ST548_p5924 or ST548_p5925.
- H(+) + CoA + succinate(2-) + GTP <=> GDP(2-) + phosphate + succinyl-CoA(5-) in the intracellular. Succinate:CoA ligase (GDP-forming) (EC 6.2.1.4), encoded by ST548_p5924 or ST548_p5925.
- dihydrolipoylprotein + succinyl-CoA(5-) <=> CoA + [Dihydrolipoyllysine-residue succinyltransferase] S-succinyldihydrolipoyllysine in the intracellular. succinyl-CoA:enzyme N6-(dihydrolipoyl)lysine S-succinyltransferase (EC 2.3.1.61), encoded by ST548_p5923 or ST548_p5352 or ST548_p5922.
- succinate(2-) + Ubiquinone <=> Ubiquinol + fumarate(2-) in the intracellular. Succinate:ubiquinone oxidoreductase (EC 1.3.5.1), encoded by ST548_p4864 or ST548_p4865 or ST548_p4866 or ST548_p4867 or ST548_p5918 or ST548_p5919 or ST548_p5920 or ST548_p5921 or ST548_p6811.
- H2O + fumarate(2-) <=> (S)-malate in the intracellular. (S)-malate hydro-lyase (fumarate-forming) (EC 4.2.1.2), encoded by ST548_p6775 or ST548_p6776 or ST548_p6807.
- H(+) + NADH(2-) + oxaloacetate <=> NAD(+) + (S)-malate in the intracellular. (S)-malate:NAD+ oxidoreductase (EC 1.1.1.299, 1.1.1.37, 1.1.1.38), encoded by ST548_p3979.
- H(+) + NADH(2-) + Enzyme N6-(lipoyl)lysine <=> dihydrolipoylprotein + NAD(+) in the intracellular. enzyme N6-(dihydrolipoyl)lysine:NAD+ oxidoreductase (EC 1.8.1.4), encoded by ST548_p5352 or ST548_p5922 or ST548_p5923 or ST548_p5350 or ST548_p5351.
- pyruvate + ATP + bicarbonate <=> H(+) + oxaloacetate + ADP + phosphate in the intracellular. Pyruvate:carbon-dioxide ligase (ADP-forming) (EC 6.4.1.1), encoded by ST548_p5255 or ST548_p5256 or ST548_p5257.
- H(+) + oxalatosuccinate(3-) + NADPH <=> NADP(+) + isocitrate(3-) in the intracellular. Isocitrate:NADP+ oxidoreductase (EC 1.1.1.42), encoded by ST548_p6462.
- H2O + cis-aconitate(3-) <=> isocitrate(3-) in the intracellular. isocitrate hydro-lyase (cis-aconitate-forming) (EC 4.2.1.3), encoded by ST548_p5250 or ST548_p5357 or ST548_p7389.